GCA_042849935.1 (dienerlab/2026_strain_course): beta-(1,4)-mannan degradation
Organism: an organism or community that the file does not name
3 reactions and 2 genes.

1. D-mannose-6-phosphate aldose-ketose-isomerase (rxn00559_c0), EC 5.3.1.8
   D-mannose-6-phosphate <=> D-fructose-6-phosphate  (cytosol)
   Genes: BAABZL010000001_1_1847

2. D-Mannose 6-phosphate 1,6-phosphomutase (rxn01329_c0), EC 5.4.2.8
   D-mannose-6-phosphate <=> D-Mannose1-phosphate  (cytosol)
   Genes: BAABZL010000001_1_4992

3. D-mannose-6-phosphate aldose-ketose-isomerase (rxn15270_c0), EC 5.3.1.8
   D-mannose-6-phosphate <=> 6-O-phosphonato-beta-D-fructofuranose  (cytosol)
   Genes: BAABZL010000001_1_1847

Genes: BAABZL010000001_1_1847, BAABZL010000001_1_4992